Reactions with no subsystem in an organism or community that the file does not name (part 2 of 3)
Subsystem of S56_minglc_871_04-11-2021 (andreas-wagner-uzh/community-assembly-2022), a genome-scale metabolic model of an organism or community that the file does not name. It holds 724 reactions.

- Acetyl-CoA + L-Serine ⇌ CoA + O-Acetyl-L-serine in the cytosol. ijo1366_ECOLI_307_SERAT, no gene assigned.
- H2S + O-Acetyl-L-serine → Acetate + H+ + L-Cysteine in the cytosol. ijo1366_ECOLI_337_CYSS, no gene assigned.
- ATP + L-Glutamate + L-Cysteine → ADP + Phosphate + H+ + glucys in the cytosol. ijo1366_ECOLI_463_GLUCYS, no gene assigned.
- ATP + L-Tyrosine + L-Cysteine + dxyl5p → 4hba + H2O + CO2 + PPi + AMP + L-Alanine + H+ + 4mpetz in the cytosol. ECOLI_462_THZPSN, no gene assigned.
- L-Alanine ⇌ D-Alanine in the cytosol. ijo1366_ECOLI_385_ALAR, no gene assigned.
- ATP + 2 D-Alanine ⇌ ADP + Phosphate + H+ + alaala in the cytosol. ijo1366_ECOLI_5_ALAALAr, no gene assigned.
- ATP + alaala + ugmd → ADP + Phosphate + H+ + UDP-N-acetylmuramoyl-L-Ala-D-gamma-Glu-6-carboxy-L-Lys-(D-Ala)2 in the cytosol. ijo1366_ECOLI_386_UGMDDS, no gene assigned.
- Undecaprenylphosphate + UDP-N-acetylmuramoyl-L-Ala-D-gamma-Glu-6-carboxy-L-Lys-(D-Ala)2 → ump + uagmda in the cytosol. ijo1366_ECOLI_1161_PAPPT3, no gene assigned.
- ATP + ump ⇌ ADP + udp in the cytosol. ijo1366_ECOLI_571_UMPK, no gene assigned.
- uacgam + uagmda → udp + H+ + uaagmda in the cytosol. ijo1366_ECOLI_1156_UAGPT3, no gene assigned.
- Acetyl-CoA + D-Alanine ⇌ CoA + 2-Amino-4-oxopentanoate in the cytosol. 2-amino-4-ketopentanoate thiolase, no gene assigned.
- L-Alanine + Pimeloyl-[acyl-carrier protein] → CO2 + ACP + 8aonn in the cytosol. 8-amino-7-oxononanoate synthase, no gene assigned.
- Malonyl-CoA + ACP ⇌ CoA + Malonyl-acyl-carrierprotein- in the cytosol. ijo1366_ECOLI_336_MCOATA, no gene assigned.
- H+ + Malonyl-acyl-carrierprotein- + Cis-dodec-5-enoyl-[acyl-carrier protein] (n-C12:1) → 3-oxo-cis-myristol-7-eoyl-[acyl-carrier protein] + CO2 + ACP in the cytosol. ijo1366_ECOLI_589_3OAS141, no gene assigned.
- 3-oxo-cis-myristol-7-eoyl-[acyl-carrier protein] + NADPH + H+ → (R)-3-hydroxy-cis-myristol-7-eoyl-[acyl-carrier protein] + NADP in the cytosol. ijo1366_ECOLI_223_3OAR141, no gene assigned.
- (R)-3-hydroxy-cis-myristol-7-eoyl-[acyl-carrier protein] → H2O + Trans-3-cis-7-myristoleoyl-[acyl-carrier protein] in the cytosol. ijo1366_ECOLI_190_3HAD141, no gene assigned.
- NADPH + H+ + Trans-3-cis-7-myristoleoyl-[acyl-carrier protein] → NADP + Cis-tetradec-7-enoyl-[acyl-carrier protein] (n-C14:1) in the cytosol. ijo1366_ECOLI_910_EAR141y, no gene assigned.
- H2O + Cis-tetradec-7-enoyl-[acyl-carrier protein] (n-C14:1) → H+ + ACP + Tetradecenoate (n-C14:1) in the cytosol. ijo1366_ECOLI_1022_FA141ACPHi, no gene assigned.
- ATP + ACP + hdca → PPi + AMP + palmACP in the cytosol. ijo1366_ECOLI_329_AACPS3, no gene assigned.
- Glycerol-3-phosphate + palmACP → 1-hexadecanoyl-sn-glycerol 3-phosphate + ACP in the cytosol. ijo1366_ECOLI_842_G3PAT160, no gene assigned.
- 1-hexadecanoyl-sn-glycerol 3-phosphate + palmACP → ACP + 1,2-dihexadecanoyl-sn-glycerol 3-phosphate in the cytosol. ijo1366_ECOLI_57_AGPAT160, no gene assigned.
- ATP + ACP + Tetradecenoate (n-C14:1) → PPi + AMP + Cis-tetradec-7-enoyl-[acyl-carrier protein] (n-C14:1) in the cytosol. ijo1366_ECOLI_335_AACPS2, no gene assigned.
- H+ + Malonyl-acyl-carrierprotein- + Cis-tetradec-7-enoyl-[acyl-carrier protein] (n-C14:1) → 3-oxo-cis-palm-9-eoyl-[acyl-carrier protein] + CO2 + ACP in the cytosol. ijo1366_ECOLI_884_3OAS161, no gene assigned.
- 3-oxo-cis-palm-9-eoyl-[acyl-carrier protein] + NADPH + H+ → (R)-3-hydroxy-cis-palm-9-eoyl-[acyl-carrier protein] + NADP in the cytosol. ijo1366_ECOLI_224_3OAR161, no gene assigned.
- (R)-3-hydroxy-cis-palm-9-eoyl-[acyl-carrier protein] → H2O + Trans-3-cis-9-palmitoleoyl-[acyl-carrier protein] in the cytosol. ijo1366_ECOLI_191_3HAD161, no gene assigned.
- NADH + H+ + Trans-3-cis-9-palmitoleoyl-[acyl-carrier protein] → NAD + Cis-hexadec-9-enoyl-[acyl-carrier protein] (n-C16:1) in the cytosol. ijo1366_ECOLI_898_EAR161x, no gene assigned.
- Glycerol-3-phosphate + Cis-hexadec-9-enoyl-[acyl-carrier protein] (n-C16:1) → 1-hexadec-9-enoyl-sn-glycerol 3-phosphate + ACP in the cytosol. ijo1366_ECOLI_836_G3PAT161, no gene assigned.
- 1-hexadec-9-enoyl-sn-glycerol 3-phosphate + Cis-hexadec-9-enoyl-[acyl-carrier protein] (n-C16:1) → ACP + 1,2-dihexadec-9-enoyl-sn-glycerol 3-phosphate in the cytosol. ijo1366_ECOLI_56_AGPAT161, no gene assigned.
- uacgam + 3hmrsACP ⇌ ACP + u3aga in the cytosol. ijo1366_ECOLI_206_UAGAAT, no gene assigned.
- H2O + u3aga → Acetate + u3hga in the cytosol. ijo1366_ECOLI_1030_UHGADA, no gene assigned.
- 3hmrsACP + u3hga → H+ + ACP + u23ga in the cytosol. ijo1366_ECOLI_205_U23GAAT, no gene assigned.
- u23ga + lipidX → udp + H+ + lipidAds in the cytosol. ijo1366_ECOLI_1074_LPADSS, no gene assigned.
- ATP + lipidAds → ADP + H+ + 2,3,2'3'-Tetrakis(beta-hydroxymyristoyl)-D-glucosaminyl-1,6-beta-D-glucosamine 1,4'-bisphosphate in the cytosol. ijo1366_ECOLI_537_TDSK, no gene assigned.
- ckdo + 2,3,2'3'-Tetrakis(beta-hydroxymyristoyl)-D-glucosaminyl-1,6-beta-D-glucosamine 1,4'-bisphosphate → CMP + H+ + kdolipid4 in the cytosol. ijo1366_ECOLI_627_MOAT, no gene assigned.
- kdolipid4 + ckdo → CMP + H+ + kdo2lipid4 in the cytosol. ijo1366_ECOLI_626_MOAT2, no gene assigned.
- ddcaACP + kdo2lipid4 → ACP + kdo2lipid4L in the cytosol. ijo1366_ECOLI_679_EDTXS1, no gene assigned.
- myrsACP + kdo2lipid4L → ACP + lipa in the cytosol. ijo1366_ECOLI_1062_EDTXS2, no gene assigned.
- kdo2lipid4 + Cis-hexadec-9-enoyl-[acyl-carrier protein] (n-C16:1) → ACP + KDO(2)-lipid IV(A) with palmitoleoyl in the cytosol. ijo1366_ECOLI_1047_EDTXS3, no gene assigned.
- H2O + u23ga → 2 H+ + ump + lipidX in the cytosol. ijo1366_ECOLI_1029_USHD, no gene assigned.
- CTP + H+ + 1,2-dihexadec-9-enoyl-sn-glycerol 3-phosphate → PPi + CDP-1,2-dihexadec-9-enoylglycerol in the cytosol. ijo1366_ECOLI_645_DASYN161, no gene assigned.
- L-Serine + CDP-1,2-dihexadec-9-enoylglycerol → CMP + H+ + Phosphatidylserine (dihexadec-9-enoyl, n-C16:1) in the cytosol. ijo1366_ECOLI_598_PSSA161, no gene assigned.
- H+ + Phosphatidylserine (dihexadec-9-enoyl, n-C16:1) → CO2 + Phosphatidylethanolamine (dihexadec-9enoyl, n-C16:1) in the cytosol. ijo1366_ECOLI_929_PSD161, no gene assigned.
- Phosphate + H+ + Cis-tetradec-7-enoyl-[acyl-carrier protein] (n-C14:1) → ACP + Tetradecanoyl-phosphate (n-C14:1) in the cytosol. Acyl-(acyl carrier protein):phosphate acyltransferase (C14:1), no gene assigned.
- H2O + Tetradecanoyl-phosphate (n-C14:1) → Phosphate + 2 H+ + Tetradecenoate (n-C14:1) in the cytosol. Acylphosphatase (C14:1), no gene assigned.
- CTP + H+ + 1,2-dihexadecanoyl-sn-glycerol 3-phosphate → PPi + CDP-1,2-dihexadecanoylglycerol in the cytosol. ijo1366_ECOLI_644_DASYN160, no gene assigned.
- L-Serine + CDP-1,2-dihexadecanoylglycerol → CMP + H+ + Phosphatidylserine (dihexadecanoyl, n-C16:0) in the cytosol. ijo1366_ECOLI_601_PSSA160, no gene assigned.
- H+ + Phosphatidylserine (dihexadecanoyl, n-C16:0) → CO2 + Phosphatidylethanolamine (dihexadecanoyl, n-C16:0) in the cytosol. ijo1366_ECOLI_928_PSD160, no gene assigned.
- H+ + Malonyl-acyl-carrierprotein- + ddcaACP → CO2 + ACP + 3omrsACP in the cytosol. ijo1366_ECOLI_677_3OAS140, no gene assigned.
- NADPH + H+ + 3omrsACP ⇌ NADP + 3hmrsACP in the cytosol. ijo1366_ECOLI_233_3OAR140, no gene assigned.
- 3hmrsACP → H2O + tmrs2eACP in the cytosol. ijo1366_ECOLI_204_3HAD140, no gene assigned.
- NADH + H+ + tmrs2eACP → NAD + myrsACP in the cytosol. ijo1366_ECOLI_902_EAR140x, no gene assigned.
- H+ + Malonyl-acyl-carrierprotein- + myrsACP → CO2 + ACP + 3opalmACP in the cytosol. ijo1366_ECOLI_881_3OAS160, no gene assigned.
- NADPH + H+ + 3opalmACP ⇌ NADP + 3hpalmACP in the cytosol. ijo1366_ECOLI_238_3OAR160, no gene assigned.
- 3hpalmACP → H2O + tpalm2eACP in the cytosol. ijo1366_ECOLI_213_3HAD160, no gene assigned.
- NADH + H+ + tpalm2eACP → NAD + palmACP in the cytosol. ijo1366_ECOLI_905_EAR160x, no gene assigned.
- H+ + Malonyl-acyl-carrierprotein- + Butyryl-ACP → CO2 + ACP + 3-Oxohexanoyl-[acp] in the cytosol. ijo1366_ECOLI_585_3OAS60, no gene assigned.
- NADPH + H+ + 3-Oxohexanoyl-[acp] ⇌ NADP + 3hhexACP in the cytosol. ijo1366_ECOLI_232_3OAR60, no gene assigned.
- 3hhexACP → H2O + thex2eACP in the cytosol. ijo1366_ECOLI_203_3HAD60, no gene assigned.
- NADH + H+ + thex2eACP → NAD + Hexanoyl-ACP in the cytosol. ijo1366_ECOLI_901_EAR60x, no gene assigned.
- H+ + Malonyl-acyl-carrierprotein- + Hexanoyl-ACP → CO2 + ACP + 3-oxooctanoyl-acp in the cytosol. ijo1366_ECOLI_874_3OAS80, no gene assigned.
- NADPH + H+ + 3-oxooctanoyl-acp ⇌ NADP + 3hoctACP in the cytosol. ijo1366_ECOLI_235_3OAR80, no gene assigned.
- 3hoctACP → H2O + toct2eACP in the cytosol. ijo1366_ECOLI_210_3HAD80, no gene assigned.
- NADPH + H+ + toct2eACP → NADP + ocACP in the cytosol. ijo1366_ECOLI_916_EAR80y, no gene assigned.
- H+ + Malonyl-acyl-carrierprotein- + ocACP → CO2 + ACP + 3-oxodecanoyl-acp in the cytosol. ijo1366_ECOLI_882_3OAS100, no gene assigned.
- NADPH + H+ + 3-oxodecanoyl-acp ⇌ NADP + (R)-3-Hydroxydecanoyl-[acyl-carrier protein] in the cytosol. ijo1366_ECOLI_229_3OAR100, no gene assigned.
- (R)-3-Hydroxydecanoyl-[acyl-carrier protein] → H2O + tdec2eACP in the cytosol. ijo1366_ECOLI_198_3HAD100, no gene assigned.
- tdec2eACP ⇌ Cis-dec-3-enoyl-[acyl-carrier protein] (n-C10:1) in the cytosol. ijo1366_ECOLI_1151_T2DECAI, no gene assigned.
- H+ + Malonyl-acyl-carrierprotein- + Cis-dec-3-enoyl-[acyl-carrier protein] (n-C10:1) → 3-oxo-cis-dodec-5-enoyl-[acyl-carrier protein] + CO2 + ACP in the cytosol. ijo1366_ECOLI_590_3OAS121, no gene assigned.
- 3-oxo-cis-dodec-5-enoyl-[acyl-carrier protein] + NADPH + H+ → (R)-3-hydroxy-cis-dodec-5-enoyl-[acyl-carrier protein] + NADP in the cytosol. ijo1366_ECOLI_222_3OAR121, no gene assigned.
- (R)-3-hydroxy-cis-dodec-5-enoyl-[acyl-carrier protein] → H2O + Trans-3-cis-5-dodecenoyl-[acyl-carrier protein] in the cytosol. ijo1366_ECOLI_188_3HAD121, no gene assigned.
- NADPH + H+ + Trans-3-cis-5-dodecenoyl-[acyl-carrier protein] → NADP + Cis-dodec-5-enoyl-[acyl-carrier protein] (n-C12:1) in the cytosol. ijo1366_ECOLI_909_EAR121y, no gene assigned.
- NADPH + H+ + tdec2eACP → NADP + Decanoyl-ACP in the cytosol. ijo1366_ECOLI_913_EAR100y, no gene assigned.
- H2O + Decanoyl-ACP → H+ + ACP + Decanoate in the cytosol. ijo1366_ECOLI_668_FA100ACPHi, no gene assigned.
- H+ + Malonyl-acyl-carrierprotein- + Decanoyl-ACP → CO2 + ACP + 3oddecACP in the cytosol. ijo1366_ECOLI_667_3OAS120, no gene assigned.
- NADPH + H+ + 3oddecACP ⇌ NADP + 3hddecACP in the cytosol. ijo1366_ECOLI_228_3OAR120, no gene assigned.
- 3hddecACP → H2O + tddec2eACP in the cytosol. ijo1366_ECOLI_197_3HAD120, no gene assigned.
- NADH + H+ + tddec2eACP → NAD + ddcaACP in the cytosol. ijo1366_ECOLI_899_EAR120x, no gene assigned.
- Acetyl-CoA + H+ + Malonyl-acyl-carrierprotein- → CoA + CO2 + actACP in the cytosol. ijo1366_ECOLI_301_KAS15, no gene assigned.
- NADPH + H+ + actACP ⇌ NADP + 3haACP in the cytosol. ijo1366_ECOLI_338_3OAR40, no gene assigned.
- 3haACP → H2O + but2eACP in the cytosol. ijo1366_ECOLI_185_3HAD40, no gene assigned.
- NADPH + H+ + but2eACP → NADP + Butyryl-ACP in the cytosol. ijo1366_ECOLI_584_EAR40y, no gene assigned.
- H+ + Malonyl-acyl-carrierprotein- + Glutaryl-[acyl-carrier protein] methyl ester → CO2 + ACP + 3-Oxo-pimeloyl-[acyl-carrier protein] methyl ester in the cytosol. 3-Oxo-pimeloyl-[ACP] methyl ester synthase, no gene assigned.
- NADPH + H+ + 3-Oxo-pimeloyl-[acyl-carrier protein] methyl ester → NADP + 3-Hydroxypimeloyl-[acyl-carrier protein] methyl ester in the cytosol. 3-Oxo-pimeloyl-[ACP] methyl ester reductase, no gene assigned.
- 3-Hydroxypimeloyl-[acyl-carrier protein] methyl ester → H2O + Enoylpimeloyl-[acyl-carrier protein] methyl ester in the cytosol. 3-Oxo-pimeloyl-[ACP] methyl ester dehydratase, no gene assigned.
- NADPH + H+ + Enoylpimeloyl-[acyl-carrier protein] methyl ester → NADP + Pimeloyl-[acyl-carrier protein] methyl ester in the cytosol. Enoylpimeloyl-[ACP] methyl ester reductase, no gene assigned.
- H2O + Pimeloyl-[acyl-carrier protein] methyl ester → meoh + Pimeloyl-[acyl-carrier protein] in the cytosol. Pimeloyl-[ACP] methyl ester esterase, no gene assigned.
- H+ + Malonyl-acyl-carrierprotein- + Malonyl-CoA methyl ester → CoA + CO2 + 3-Oxo-glutaryl-[acyl-carrier protein] methyl ester in the cytosol. 3-Oxo-glutaryl-[ACP] methyl ester synthase, no gene assigned.
- NADPH + H+ + 3-Oxo-glutaryl-[acyl-carrier protein] methyl ester → NADP + 3-Hydroxyglutaryl-[acyl-carrier protein] methyl ester in the cytosol. 3-Oxo-glutaryl-[ACP] methyl ester reductase, no gene assigned.
- 3-Hydroxyglutaryl-[acyl-carrier protein] methyl ester → H2O + Enoylglutaryl-[acyl-carrier protein] methyl ester in the cytosol. 3-Oxo-glutaryl-[ACP] methyl ester dehydratase, no gene assigned.
- NADPH + H+ + Enoylglutaryl-[acyl-carrier protein] methyl ester → NADP + Glutaryl-[acyl-carrier protein] methyl ester in the cytosol. Enoylglutaryl-[ACP] methyl ester reductase, no gene assigned.
- S-Adenosyl-L-methionine + 8aonn ⇌ dann + amob in the cytosol. ijo1366_ECOLI_281_AMAOTr, no gene assigned.
- ATP + CO2 + dann → ADP + Phosphate + 3 H+ + dtbt in the cytosol. ijo1366_ECOLI_453_DBTS, no gene assigned.
- S-Adenosyl-L-methionine + S + dtbt → L-Methionine + H+ + btn + dad-5 in the cytosol. ECOLI_395_BTS4, no gene assigned.
- H2O + ATP + L-Methionine → Phosphate + PPi + S-Adenosyl-L-methionine in the cytosol. ijo1366_ECOLI_526_METAT, no gene assigned.
- S-Adenosyl-L-methionine + Malonyl-CoA → S-Adenosyl-homocysteine + Malonyl-CoA methyl ester in the cytosol. Malonyl-CoA methyltransferase, no gene assigned.
- S-Adenosyl-L-methionine + H+ + dms ⇌ S-Adenosyl-homocysteine + Trimethylsulfonium in the cytosol. S-Adenosyl-L-methionine:dimethyl-sulfide S-methyltransferase, no gene assigned.
- 2-Demethylmenaquinol 8 + S-Adenosyl-L-methionine → S-Adenosyl-homocysteine + H+ + Menaquinol in the cytosol. ijo1366_ECOLI_141_AMMQLT8, no gene assigned.
- H2O + S-Adenosyl-L-methionine ⇌ 5mta + hom-L in the cytosol. S-Adenosyl-L-methionine hydrolase, no gene assigned.
- H2O + 5mta → Adenine + 5mtr in the cytosol. ijo1366_ECOLI_273_MTAN, no gene assigned.
- H2O + H+ + Adenine → HYXN + NH3 in the cytosol. ijo1366_ECOLI_339_ADD, no gene assigned.
- Phosphate + Deoxyinosine ⇌ HYXN + deoxyribose-1-phosphate in the cytosol. ijo1366_ECOLI_701_PUNP6, no gene assigned.
- Phosphate + Deoxyuridine ⇌ ura + deoxyribose-1-phosphate in the cytosol. ijo1366_ECOLI_722_DURIPP, no gene assigned.
- Phosphate + uri ⇌ ura + r1p in the cytosol. ijo1366_ECOLI_1122_PYNP2r, no gene assigned.
- Phosphate + gsn ⇌ gua + r1p in the cytosol. ijo1366_ECOLI_857_PUNP3, no gene assigned.
- deoxyribose-1-phosphate ⇌ deoxyribose-5-phosphate in the cytosol. ijo1366_ECOLI_145_PPM2, no gene assigned.
- deoxyribose-5-phosphate → Acetaldehyde + DL-Glyceraldehyde 3-phosphate in the cytosol. ijo1366_ECOLI_146_DRPA, no gene assigned.
- NAD + etoh ⇌ NADH + H+ + Acetaldehyde in the cytosol. ijo1366_ECOLI_733_ALCD2x, no gene assigned.
- D-Threonine ⇌ Glycine + Acetaldehyde in the cytosol. D-threonine acetaldehyde-lyase (glycine-forming), no gene assigned.
- glx + L-Kynurenine ⇌ Glycine + 4-(2-Aminophenyl)-2,4-dioxobutanoate in the cytosol. L-Kynurenine:glyoxylote aminotransferase (cyclizing), no gene assigned.
- L-Serine + Tetrahydrofolate ⇌ H2O + Glycine + 5-10-Methylenetetrahydrofolate in the cytosol. ijo1366_ECOLI_1146_GHMT2r, no gene assigned.
- ATP + Glycine + 5-Phosphoribosylamine ⇌ ADP + Phosphate + H+ + gar in the cytosol. ijo1366_ECOLI_506_PRAGSr, no gene assigned.
- Oxaloacetate + Glycine ⇌ glx + L-Aspartate in the cytosol. Glycine:oxaloacetate aminotransferase, no gene assigned.
- NADPH + glx + H+ → NADP + glyclt in the cytosol. ijo1366_ECOLI_831_GLYCLTDy, no gene assigned.
- glyclt + Q → glx + QH2 in the cytosol. ijo1366_ECOLI_846_GLYCTO2, no gene assigned.
- NADH + glx + H+ → NAD + glyclt in the cytosol. ijo1366_ECOLI_830_GLYCLTDx, no gene assigned.
- glyclt + 2dmmq8 → 2-Demethylmenaquinol 8 + glx in the cytosol. ijo1366_ECOLI_138_GLYCTO4, no gene assigned.
- 2 O2 + QH2 → 2 H+ + Q + 2 O2- in the cytosol. ijo1366_ECOLI_36_QMO2, no gene assigned.
- L-Malate + Q → Oxaloacetate + QH2 in the cytosol. ijo1366_ECOLI_1081_MDH2, no gene assigned.
- H2O + NADP + L-Aspartate ⇌ NADPH + NH3 + Oxaloacetate + H+ in the cytosol. L-aspartate:NADP+ oxidoreductase (deaminating), no gene assigned.
- NAD + L-Malate ⇌ NADH + Oxaloacetate + H+ in the cytosol. ijo1366_ECOLI_1079_MDH, no gene assigned.
- H2O + Oxaloacetate + Propionyl-CoA → CoA + H+ + 2-Methylcitrate in the cytosol. ijo1366_ECOLI_980_MCITS, no gene assigned.
- 2-Methylcitrate → H2O + cis-2-Methylaconitate in the cytosol. ijo1366_ECOLI_155_MCITD, no gene assigned.
- Oxaloacetate + H+ → CO2 + Pyruvate in the cytosol. ijo1366_ECOLI_921_OAADC, no gene assigned.
- Pyruvate + aspsa → 2 H2O + H+ + 23dhdp in the cytosol. ijo1366_ECOLI_445_DHDPS, no gene assigned.
- Pyruvate + CTP ⇌ Phosphoenolpyruvate + cdp in the cytosol. CTP:pyruvate O2-phosphotransferase, no gene assigned.
- uacgam + Phosphoenolpyruvate → Phosphate + uaccg in the cytosol. ijo1366_ECOLI_1119_UAGCVT, no gene assigned.
- H2O + Phosphoenolpyruvate + D-Erythrose4-phosphate → Phosphate + 2dda7p in the cytosol. ijo1366_ECOLI_727_DDPA, no gene assigned.
- 2dda7p → Phosphate + 3dhq in the cytosol. ijo1366_ECOLI_126_DHQS, no gene assigned.
- 3dhq → H2O + 3dhsk in the cytosol. ijo1366_ECOLI_183_DHQTi, no gene assigned.
- NADPH + H+ + 3dhsk ⇌ NADP + skm in the cytosol. ijo1366_ECOLI_184_SHK3Dr, no gene assigned.
- ATP + skm → ADP + H+ + skm5p in the cytosol. ijo1366_ECOLI_561_SHKK, no gene assigned.
- Phosphoenolpyruvate + skm5p ⇌ Phosphate + 3psme in the cytosol. ijo1366_ECOLI_1118_PSCVT, no gene assigned.
- 3psme → Phosphate + chor in the cytosol. ijo1366_ECOLI_244_CHORS, no gene assigned.
- chor ⇌ ichor in the cytosol. ijo1366_ECOLI_622_ICHORS, no gene assigned.
- ichor + C05816 → Pyruvate + TPP + 2shchc in the cytosol. ECOLI_1055_SHCHCS2, no gene assigned.
- H2O + Phosphoenolpyruvate ⇌ Phosphate + Pyruvate in the cytosol. Phosphoenolpyruvate phosphohydrolase, no gene assigned.
- CoA + Pyruvate + 2 flxso ⇌ CO2 + Acetyl-CoA + H+ + 2 flxr in the cytosol. Pyruvate synthase, no gene assigned.
- H2O + Acetyl-CoA + 3mob → CoA + H+ + 3c3hmp in the cytosol. ijo1366_ECOLI_219_IPPS, no gene assigned.
- H2O + 2ippm ⇌ 3c3hmp in the cytosol. ijo1366_ECOLI_150_IPPMIb, no gene assigned.
- ATP + Acetyl-CoA + hco3 → ADP + Phosphate + H+ + Malonyl-CoA in the cytosol. ijo1366_ECOLI_293_ACCOAC, no gene assigned.
- 2 NADPH + 2 H+ + Malonyl-CoA + stcoa ⇌ H2O + 2 NADP + CoA + CO2 + Icosanoyl-CoA in the cytosol. Stearoyl-CoA:malonyl-CoA C-acyltransferase (decarboxylating,, no gene assigned.
- Acetyl-CoA + gam1p → CoA + H+ + acgam1p in the cytosol. ijo1366_ECOLI_296_G1PACT, no gene assigned.
- UTP + H+ + acgam1p → PPi + uacgam in the cytosol. ijo1366_ECOLI_314_UAGDP, no gene assigned.
- Acetyl-CoA + but → Acetate + btcoa in the cytosol. ijo1366_ECOLI_294_BUTCT, no gene assigned.
- UTP + flxr → H2O + dutp + flxso in the cytosol. ECOLI_760_RNTR4c, no gene assigned.
- ATP + flxr → H2O + dATP + flxso in the cytosol. ECOLI_485_RNTR1c, no gene assigned.
- H2O + dATP → PPi + H+ + damp in the cytosol. ijo1366_ECOLI_666_NTPP5, no gene assigned.
- H2O + damp → Phosphate + dad-2 in the cytosol. ijo1366_ECOLI_664_NTD6, no gene assigned.
- dATP + D-Hexose ⇌ dadp + D-Hexose 6-phosphate in the cytosol. dATP:D-hexose 6-phosphotransferase, no gene assigned.
- dATP + gam ⇌ dadp + gam6p in the cytosol. dATP:D-hexose 6-phosphotransferase, no gene assigned.
- ATP + dadp ⇌ ADP + dATP in the cytosol. ijo1366_ECOLI_465_NDPK8, no gene assigned.
- gam1p ⇌ gam6p in the cytosol. ijo1366_ECOLI_795_PGAMT, no gene assigned.
- GTP + flxr → H2O + dGTP + flxso in the cytosol. ECOLI_759_RNTR2c, no gene assigned.
- CTP + flxr → H2O + dCTP + flxso in the cytosol. ECOLI_640_RNTR3c, no gene assigned.
- H2O + H+ + dCTP → dutp + NH3 in the cytosol. ijo1366_ECOLI_673_DCTPD, no gene assigned.
- 2 Pyruvate + H+ → CO2 + alac-S in the cytosol. ijo1366_ECOLI_870_ACLS, no gene assigned.
- KDO ⇌ Pyruvate + D-Arabinose in the cytosol. 3-Deoxy-D-manno-octulosonate D-arabinose-lyase, no gene assigned.
- NAD + D-Arabinose ⇌ NADH + H+ + D-Arabinono-1,4-lactone in the cytosol. D-Arabinose:NAD+ 1-oxidoreductase, no gene assigned.
- chor → pphn in the cytosol. ijo1366_ECOLI_619_CHORM, no gene assigned.
- NAD + pphn → NADH + CO2 + p-hydroxyphenylpyruvate in the cytosol. ijo1366_ECOLI_1102_PPND, no gene assigned.
- 2-Oxoglutarate + L-Tyrosine ⇌ L-Glutamate + p-hydroxyphenylpyruvate in the cytosol. ijo1366_ECOLI_376_TYRTA, no gene assigned.
- 2-Oxoglutarate + acorn ⇌ L-Glutamate + acg5sa in the cytosol. ijo1366_ECOLI_324_ACOTA, no gene assigned.
- 2-Oxoglutarate + L-Isoleucine ⇌ L-Glutamate + 3mop in the cytosol. ijo1366_ECOLI_370_ILETA, no gene assigned.
- L-Glutamate + imacp → 2-Oxoglutarate + hisp in the cytosol. ijo1366_ECOLI_823_HSTPT, no gene assigned.
- O2 + 2-Oxoglutarate + 5-Hydroxymethyluracil ⇌ H2O + CO2 + Succinate + 5-Formyluracil in the cytosol. 5-hydroxymethyluracil,2-oxoglutarate:oxygen oxidoreductase, no gene assigned.
- O2 + 2-Oxoglutarate + thym ⇌ CO2 + Succinate + 5-Hydroxymethyluracil in the cytosol. Thymine,2-oxoglutarate:oxygen oxidoreductase (7-hydroxylating), no gene assigned.
- NADP + CoA + 2-Oxoglutarate ⇌ NADPH + CO2 + H+ + Succinyl-CoA in the cytosol. 2-Oxoglutarate:NADP+ 2-oxidoreductase (CoA-succinylating), no gene assigned.
- L-Arginine + Succinyl-CoA → CoA + H+ + N2-Succinyl-L-arginine in the cytosol. ijo1366_ECOLI_425_AST, no gene assigned.
- 2-Oxoglutarate + L-Aspartate ⇌ L-Glutamate + Oxaloacetate in the cytosol. ijo1366_ECOLI_366_ASPTA, no gene assigned.
- L-Glutamate + ohpb ⇌ 2-Oxoglutarate + 4-(Phosphonooxy)-threonine in the cytosol. ijo1366_ECOLI_824_OHPBAT, no gene assigned.
- O2 + 2-Oxoglutarate + taur → CO2 + Succinate + H+ + Sulfite + aacald in the cytosol. ijo1366_ECOLI_371_TAUDO, no gene assigned.
- 3 NADPH + 5 H+ + Sulfite → 3 H2O + 3 NADP + H2S in the cytosol. ijo1366_ECOLI_41_SULRi, no gene assigned.
- 2 O2 + H2S → Sulfate + 2 H+ in the cytosol. ijo1366_ECOLI_1044_H2SO, no gene assigned.
- S + Sulfite ⇌ H+ + tsul in the cytosol. rxn00625, no gene assigned.
- 2-Oxoglutarate + Putrescine → L-Glutamate + 4-Aminobutanal in the cytosol. ijo1366_ECOLI_373_PTRCTA, no gene assigned.
- ATP + L-Glutamate + dhpt → ADP + Phosphate + H+ + dhf in the cytosol. ijo1366_ECOLI_471_DHFS, no gene assigned.
- ATP + L-Glutamate + NH3 → ADP + Phosphate + L-Glutamine + H+ in the cytosol. ijo1366_ECOLI_502_GLNS, no gene assigned.
- H2O + ATP + L-Glutamine + UTP → ADP + Phosphate + L-Glutamate + CTP + 2 H+ in the cytosol. ijo1366_ECOLI_497_CTPS2, no gene assigned.
- glu-D ⇌ L-Glutamate in the cytosol. ijo1366_ECOLI_820_GLUR, no gene assigned.
- CTP + H+ + 1,2-didodecanoyl-sn-glycerol 3-phosphate → PPi + CDP-1,2-didodecanoylglycerol in the cytosol. ijo1366_ECOLI_641_DASYN120, no gene assigned.
- L-Serine + CDP-1,2-didodecanoylglycerol → CMP + H+ + Phosphatidylserine (didodecanoyl, n-C12:0) in the cytosol. ijo1366_ECOLI_595_PSSA120, no gene assigned.
- Glycerol-3-phosphate + CDP-1,2-didodecanoylglycerol → CMP + H+ + Phosphatidylglycerophosphate (didodecanoyl, n-C12:0) in the cytosol. ijo1366_ECOLI_593_PGSA120, no gene assigned.
- CTP + H+ + 1,2-dioctadecanoyl-sn-glycerol 3-phosphate → PPi + CDP-1,2-dioctadecanoylglycerol in the cytosol. ijo1366_ECOLI_646_DASYN180, no gene assigned.
- H2O + CDP-1,2-dioctadecanoylglycerol → CMP + 2 H+ + 1,2-dioctadecanoyl-sn-glycerol 3-phosphate in the cytosol. ijo1366_ECOLI_606_CDAPPA180, no gene assigned.
- CTP + KDO → PPi + ckdo in the cytosol. ijo1366_ECOLI_650_KDOCT2, no gene assigned.
- CTP + H+ + 2me4p → PPi + 4c2me in the cytosol. ijo1366_ECOLI_156_MEPCT, no gene assigned.
- ATP + 4c2me → 2-phospho-4-(cytidine 5'-diphospho)-2-C-methyl-D-erythritol + ADP + H+ in the cytosol. ijo1366_ECOLI_252_CDPMEK, no gene assigned.
- 2-phospho-4-(cytidine 5'-diphospho)-2-C-methyl-D-erythritol → CMP + 2mecdp in the cytosol. ijo1366_ECOLI_171_MECDPS, no gene assigned.
- NADH + 2mecdp → H2O + NAD + h2mb4p in the cytosol. ECOLI_157_MECDPDH2, no gene assigned.
- CTP + H+ + Molybdenum cofactor; C18237 → PPi + Molybdopterin cytosine dinucleotide in the cytosol. Molybdopterin cytidine dinucleotide synthase, no gene assigned.
- L-Glutamine + chor → L-Glutamate + 4adcho in the cytosol. ijo1366_ECOLI_620_ADCS, no gene assigned.
- NH3 + chor ⇌ H2O + 4adcho in the cytosol. PABB, no gene assigned.
- 4adcho → Pyruvate + H+ + 4abz in the cytosol. ijo1366_ECOLI_249_ADCL, no gene assigned.
- H2O + L-Glutamine + PRPP → PPi + L-Glutamate + 5-Phosphoribosylamine in the cytosol. ijo1366_ECOLI_818_GLUPRT, no gene assigned.
- L-Glutamine + prlp → L-Glutamate + H+ + eig3p + aicar in the cytosol. ijo1366_ECOLI_819_IG3PS, no gene assigned.
- eig3p → H2O + imacp in the cytosol. ijo1366_ECOLI_729_IGPDH, no gene assigned.
- 10-Formyltetrahydrofolate + aicar ⇌ Tetrahydrofolate + fprica in the cytosol. ijo1366_ECOLI_42_AICART, no gene assigned.
- ATP + for + Tetrahydrofolate → ADP + Phosphate + 10-Formyltetrahydrofolate in the cytosol. Formate-tetrahydrofolate ligase, no gene assigned.
- H2O + imp ⇌ fprica in the cytosol. ijo1366_ECOLI_946_IMPC, no gene assigned.
- 25aics ⇌ fum + aicar in the cytosol. ijo1366_ECOLI_73_ADSL2r, no gene assigned.
- dcamp ⇌ AMP + fum in the cytosol. ijo1366_ECOLI_671_ADSL1r, no gene assigned.
- H2O + ATP + L-Glutamine + fgam → ADP + Phosphate + L-Glutamate + H+ + fpram in the cytosol. ijo1366_ECOLI_484_PRFGS, no gene assigned.
- ATP + fpram → ADP + Phosphate + 2 H+ + air in the cytosol. ijo1366_ECOLI_488_PRAIS, no gene assigned.
- ATP + hco3 + air → 5-phosphoribosyl-5-carboxyaminoimidazole + ADP + Phosphate + H+ in the cytosol. ijo1366_ECOLI_363_AIRC2, no gene assigned.
- H2O + NAD + air → NADH + 2 for + 3 H+ + 4ampm in the cytosol. ijo1366_ECOLI_364_AMPMS2, no gene assigned.
- ATP + 4ampm → ADP + 2mahmp in the cytosol. ijo1366_ECOLI_251_PMPK, no gene assigned.
- H+ + 4mpetz + 2mahmp → PPi + thmmp in the cytosol. ijo1366_ECOLI_152_TMPPP, no gene assigned.
- ATP + thmmp → ADP + TPP in the cytosol. ijo1366_ECOLI_564_TMPK, no gene assigned.
- L-Glutamine + D-fructose-6-phosphate → L-Glutamate + gam6p in the cytosol. ijo1366_ECOLI_734_GF6PTA, no gene assigned.
- NAD + 4-(Phosphonooxy)-threonine + dxyl5p → 2 H2O + NADH + Phosphate + CO2 + H+ + pdx5p in the cytosol. ijo1366_ECOLI_725_PDX5PS, no gene assigned.
- NAD + pdx5p → NADH + Pyridoxal phosphate + H+ in the cytosol. ijo1366_ECOLI_1101_PDX5PO2, no gene assigned.
- H2O + hisp → Phosphate + histd in the cytosol. ijo1366_ECOLI_937_HISTP, no gene assigned.
- H2O + 2 NAD + histd → 2 NADH + 3 H+ + L-Histidine in the cytosol. ijo1366_ECOLI_938_HISTD, no gene assigned.
- L-Valine + 3mop ⇌ 3mob + L-Isoleucine in the cytosol. Valine:(S)-3-methyl-2-oxopentanoate aminotransferase, no gene assigned.
- 2dhp ⇌ Formaldehyde + 3mob in the cytosol. 2-Hydroxy-2-isopropylbutanedioate formaldehyde-lyase, no gene assigned.
- GSH + Formaldehyde ⇌ Hydroxymethylglutathione in the cytosol. ijo1366_ECOLI_750_FALGTHLs, no gene assigned.
- H+ + pphn → H2O + CO2 + phpyr in the cytosol. ijo1366_ECOLI_924_PPNDH, no gene assigned.
- ATP + CMP ⇌ ADP + cdp in the cytosol. ijo1366_ECOLI_452_CYTK1, no gene assigned.
- ATP + L-Aspartate + NH3 → PPi + AMP + H+ + L-Asparagine in the cytosol. ijo1366_ECOLI_434_ASNS2, no gene assigned.
- L-Aspartate + mql7 → H+ + Menaquinol + iasp in the cytosol. ijo1366_ECOLI_441_ASPO4, no gene assigned.
- Glycerone-phosphate + iasp → 2 H2O + Phosphate + quln in the cytosol. ijo1366_ECOLI_688_QULNS, no gene assigned.
- 2 H+ + PRPP + quln → CO2 + PPi + Nicotinate ribonucleotide in the cytosol. ijo1366_ECOLI_33_NNDPR, no gene assigned.
- ATP + H+ + Nicotinate ribonucleotide ⇌ PPi + dnad in the cytosol. ijo1366_ECOLI_519_NNATr, no gene assigned.
- ATP + dnad + NH3 → NAD + PPi + AMP + H+ in the cytosol. ijo1366_ECOLI_472_NADS1, no gene assigned.
- L-Aspartate + H+ → CO2 + ala-B in the cytosol. ijo1366_ECOLI_440_ASP1DC, no gene assigned.
- ATP + ala-B + pant-R → PPi + AMP + H+ + pnto-R in the cytosol. ijo1366_ECOLI_378_PANTS, no gene assigned.
- ATP + pnto-R → ADP + H+ + 4-phosphopantothenate in the cytosol. ijo1366_ECOLI_545_PNTK, no gene assigned.
- ATP + L-Aspartate + 5aizc → ADP + Phosphate + H+ + 25aics in the cytosol. ijo1366_ECOLI_262_PRASCS, no gene assigned.
- L-Aspartate + cbp → Phosphate + H+ + cbasp in the cytosol. ijo1366_ECOLI_437_ASPCT, no gene assigned.
- H2O + dhor-S ⇌ H+ + cbasp in the cytosol. ijo1366_ECOLI_694_DHORTS, no gene assigned.
- NADP + 5-10-Methylenetetrahydrofolate ⇌ NADPH + methf in the cytosol. ijo1366_ECOLI_1096_MTHFD, no gene assigned.
- 5-10-Methylenetetrahydrofolate + dump → dtmp + dhf in the cytosol. ijo1366_ECOLI_721_TMDS, no gene assigned.
- H2O + dtmp → Phosphate + thymd in the cytosol. ijo1366_ECOLI_717_NTD5, no gene assigned.
- ATP + dtmp ⇌ ADP + dTDP in the cytosol. ijo1366_ECOLI_476_DTMPK, no gene assigned.
- ATP + dTDP ⇌ ADP + TTP in the cytosol. ijo1366_ECOLI_475_NDPK4, no gene assigned.
- H2O + TTP → PPi + H+ + dtmp in the cytosol. ijo1366_ECOLI_719_NTPP7, no gene assigned.
- NADH + 2 H+ + 5-10-Methylenetetrahydrofolate → NAD + 5mthf in the cytosol. ijo1366_ECOLI_32_MTHFR2, no gene assigned.
- Homocysteine + 5mthf → L-Methionine + H+ + Tetrahydrofolate in the cytosol. ijo1366_ECOLI_274_METS, no gene assigned.
- C00281 + DL-Glyceraldehyde 3-phosphate ⇌ D-fructose-6-phosphate + D-Erythrose4-phosphate in the cytosol. ECOLI_778_TALA, no gene assigned.
- ATP + D-fructose-6-phosphate → ADP + H+ + D-fructose-1,6-bisphosphate in the cytosol. ijo1366_ECOLI_482_PFK, no gene assigned.
- D-Xylulose5-phosphate + D-Erythrose4-phosphate ⇌ D-fructose-6-phosphate + DL-Glyceraldehyde 3-phosphate in the cytosol. ijo1366_ECOLI_728_TKT2, no gene assigned.
- H2O + NAD + D-Erythrose4-phosphate ⇌ NADH + 2 H+ + 4per in the cytosol. ijo1366_ECOLI_726_E4PD, no gene assigned.
- NAD + 4per ⇌ NADH + H+ + ohpb in the cytosol. ijo1366_ECOLI_258_PERD, no gene assigned.
- NADP + hom-L ⇌ NADPH + H+ + aspsa in the cytosol. ijo1366_ECOLI_1051_HSDy, no gene assigned.
- NADPH + S-Adenosyl-L-methionine + L-Tyrosine → NADP + L-Methionine + H+ + 4crsol + dad-5 + dhgly in the cytosol. Tyrosine lyase, no gene assigned.
- NADPH + O2 + H+ + 4crsol ⇌ H2O + NADP + 4-Methylcatechol in the cytosol. 4-Cresol,NADPH:oxogen oxidoreductase (2-hydroxylating), no gene assigned.
- H2O + dad-5 → 5'-deoxyribose + Adenine in the cytosol. ijo1366_ECOLI_663_5DOAN, no gene assigned.
- [4Fe-4S] iron-sulfur cluster + NAD + 2 S-Adenosyl-L-methionine + H+ + Octanoate (protein bound) → [2Fe-2S] iron-sulfur cluster + NADH + 2 Fe2+ + 2 L-Methionine + 2 dad-5 + Lipoate (protein bound) in the cytosol. Lipoate synthase, no gene assigned.